# Cardiolipin Biosynthesis CL(18:0/18:0/22:5(4Z,7Z,10Z,13Z,16Z)/16:0) (SMP0069518, PW070531)

Organism: Mus musculus
Category: Metabolic

## Summary
Cardiolipin (CL) is an important component of the inner mitochondrial membrane where it constitutes about 20% of the total lipid composition. It is essential for the optimal function of numerous enzymes that are involved in mitochondrial energy metabolism (Wikipedia). Cardiolipin biosynthesis occurs mainly in the mitochondria, but there also exists an alternative synthesis route for CDP-diacylglycerol that takes place in the endoplasmic reticulum. This second route may supplement this pathway. All membrane-localized enzymes are coloured dark green in the image. First, dihydroxyacetone phosphate (or glycerone phosphate) from glycolysis is used by the cytosolic enzyme glycerol-3-phosphate dehydrogenase [NAD(+)] to synthesize sn-glycerol 3-phosphate. Second, the mitochondrial outer membrane enzyme glycerol-3-phosphate acyltransferase esterifies an acyl-group to the sn-1 position of sn-glycerol 3-phosphate to form 1-acyl-sn-glycerol 3-phosphate (lysophosphatidic acid or LPA). Third, the enzyme 1-acyl-sn-glycerol-3-phosphate acyltransferase converts LPA into phosphatidic acid (PA or 1,2-diacyl-sn-glycerol 3-phosphate) by esterifying an acyl-group to the sn-2 position of the glycerol backbone. PA is then transferred to the inner mitochondrial membrane to continue cardiolipin synthesis. Fourth, magnesium-dependent phosphatidate cytidylyltransferase catalyzes the conversion of PA into CDP-diacylglycerol. Fifth, CDP-diacylglycerol--glycerol-3-phosphate 3-phosphatidyltransferase synthesizes phosphatidylglycerophosphate (PGP). Sixth, phosphatidylglycerophosphatase and protein-tyrosine phosphatase dephosphorylates PGP to form phosphatidylglycerol (PG). Last, cardiolipin synthase catalyzes the synthesis of cardiolipin by transferring a phosphatidyl group from a second CDP-diacylglycerol to PG. It requires a divalent metal cation cofactor.

## Steps
1. NADH + Dihydroxyacetone phosphate + Hydrogen Ion => NAD + Glycerol 3-phosphate; catalyst: Glycerol-3-phosphate dehydrogenase [NAD(+)], cytoplasmic (Gpd1)
2. Stearoyl-CoA + Glycerol 3-phosphate => Coenzyme A + LPA(18:0/0:0); catalyst: Glycerol-3-phosphate acyltransferase 1, mitochondrial (Gpam)
3. Stearoyl-CoA + LPA(18:0/0:0) => Coenzyme A + PA(18:0/18:0); catalyst: 1-acyl-sn-glycerol-3-phosphate acyltransferase epsilon (Agpat5)
4. Transport: PA(18:0/18:0) [Mitochondrial Outer Membrane] => PA(18:0/18:0) [Mitochondrial Inner Membrane]
5. Cytidine triphosphate + PA(18:0/18:0) => Pyrophosphate + CDP-DG(18:0/18:0); catalyst: Phosphatidate cytidylyltransferase 2 (Cds2); EC 2.7.7.41
6. CDP-DG(18:0/18:0) + Glycerol 3-phosphate => Cytidine monophosphate + PGP(18:0/18:0); catalyst: CDP-diacylglycerol--glycerol-3-phosphate 3-phosphatidyltransferase, mitochondrial (Pgs1); EC 2.7.8.5
7. Water + PGP(18:0/18:0) => PG(18:0/18:0) + Phosphate; catalyst: Phosphatidylglycerophosphatase and protein-tyrosine phosphatase 1 (Ptpmt1)
8. PG(18:0/18:0) + CDP-DG(22:5(4Z,7Z,10Z,13Z,16Z)/16:0) => CL(18:0/18:0/22:5(4Z,7Z,10Z,13Z,16Z)/16:0) + Cytidine monophosphate; catalyst: Cardiolipin synthase (CMP-forming) (Crls1)

## Linked pathways
Glycolysis via Dihydroxyacetone phosphate

## Proteins
Glycerol-3-phosphate acyltransferase 1, mitochondrial (Gpam, Q61586); Phosphatidylglycerophosphatase and protein-tyrosine phosphatase 1 (Ptpmt1, Q66GT5); CDP-diacylglycerol--glycerol-3-phosphate 3-phosphatidyltransferase, mitochondrial (Pgs1, Q8BHF7); Phosphatidate cytidylyltransferase 2 (Cds2, Q99L43); 1-acyl-sn-glycerol-3-phosphate acyltransferase epsilon (Agpat5, Q9D1E8); Cardiolipin synthase (CMP-forming) (Crls1, Q80ZM8); Glycerol-3-phosphate dehydrogenase [NAD(+)], cytoplasmic (Gpd1, P13707)

## Metabolites
CDP-DG(18:0/18:0); CDP-DG(22:5(4Z,7Z,10Z,13Z,16Z)/16:0); CL(18:0/18:0/22:5(4Z,7Z,10Z,13Z,16Z)/16:0); Coenzyme A; Cytidine monophosphate; Cytidine triphosphate; Dihydroxyacetone phosphate; Glycerol 3-phosphate; Hydrogen Ion; LPA(18:0/0:0); NAD; NADH; PA(18:0/18:0); PG(18:0/18:0); PGP(18:0/18:0); Phosphate; Pyrophosphate; Stearoyl-CoA; Water